Path2Models BMID000000140321: Reactions with no subsystem (part 5 of 5)
Organism: Marinithermus hydrothermalis (strain DSM 14884 / JCM 11576 / T1)
678 reactions and 396 genes.

reaction | equation | compartment | EC | gene rule | PMID
MNXR62033_i | (R)-methylmalonyl-CoA ⇌ succinyl-CoA | intracellular | 5.4.99.2 | MetaCyc_GHEE_1032_MONOMER or MetaCyc_GHEE_1452_MONOMER | -
MNXR63856_i | sn-glycerol 1-phosphate(2-) + a diacylglycerol prolipoprotein ⇌ a prolipoprotein + sn-glycerol 3-phosphate(2-) | intracellular | - | MetaCyc_GHEE_121_MONOMER | -
MNXR2552_i: glycinamide ribonucleotide transformylase | H(+) + N(2)-formyl-N(1)-(5-phospho-D-ribosyl)glycinamide(2-) + ADP + phosphate ⇌ ATP + formate + N(1)-(5-phospho-D-ribosyl)glycinamide(1-) | intracellular | 2.1.2.- | MetaCyc_GHEE_1736_MONOMER | -
MNXR22864_i | H2O + formyl-isoglutamine ⇌ formate + L-isoglutamine | intracellular | - | - | -
MNXR24226_i | H(+) + NH4(+) ⇌ NH4(+) | intracellular | - | - | -
MNXR14429_i | H(+) + 2 H(+) + UMP(2-) + 2 phosphate ⇌ UTP (3-) + 2 H2O | intracellular | 3.1.3.2, 3.6.1.29, 3.6.1.5 | - | -
MNXR23192_i | H(+) + HSO(3)(-) ⇌ HSO(3)(-) | intracellular | - | - | -
MNXR36807_i | 1-ammonio-1-deoxy-scyllo-inositol + 2-oxoglutaramate ⇌ L-glutamine zwitterion + 2D-2,3,5/4,6-pentahydroxycyclohexanone | intracellular | 2.6.1.50 | MetaCyc_GHEE_497_MONOMER | -
MNXR56795_i | H(+) + 3D-3,5/4-trihydroxycyclohexane-1,2-dione + H2O ⇌ 2D-2,3,5/4,6-pentahydroxycyclohexanone | intracellular | 4.2.1.44 | MetaCyc_GHEE_975_MONOMER | -
MNXR37935_i | a 5,10-methylene-tetrahydrofolate + ATP + L-glutamate ⇌ a 5,10-methylene-tetrahydrofolate + ADP + phosphate | intracellular | 6.3.2.17 | MetaCyc_GHEE_299_MONOMER or MetaCyc_GHEE_1037_MONOMER | -
MNXR37110_i | ATP + an N10-formyl-tetrahydrofolate + L-glutamate ⇌ ADP + an N10-formyl-tetrahydrofolate + phosphate | intracellular | 6.3.2.17 | MetaCyc_GHEE_299_MONOMER or MetaCyc_GHEE_1037_MONOMER | -
MNXR37108_i | a tetrahydrofolate-glutamate + ATP + L-glutamate ⇌ a tetrahydrofolate-glutamate + ADP + phosphate | intracellular | 6.3.2.17 | MetaCyc_GHEE_299_MONOMER or MetaCyc_GHEE_1037_MONOMER | -
MNXR61490_i | H(+) + a tRNA containing 5-methyluridine54 + (6S)-5,6,7,8-tetrahydrofolate + FAD ⇌ (6R)-5,10-methylenetetrahydrofolate + FADH2 + a tRNA uridine54 | intracellular | 2.1.1.74 | MetaCyc_GHEE_1364_MONOMER | -
MNXR18591_i: R09093 | (6R)-5,10-methylenetetrahydrofolate + H2O ⇌ formaldehyde + (6S)-5,6,7,8-tetrahydrofolate | intracellular | - | - | -
MNXR22800_i | 2 a biotinylated [BCCP monomer] ⇌ a biotinylated [BCCP dimer] | intracellular | - | - | -
MNXR20332_i | a cis-3-enoyl-CoA ⇌ a trans-2-enoyl-CoA | intracellular | 5.3.3.8 | - | -
MNXR22911_i | H2O + a trans-2-enoyl-CoA ⇌ a (3R)-3-hydroxyacyl-CoA | intracellular | 4.2.1.119 | MetaCyc_GHEE_101_MONOMER or MetaCyc_GHEE_1311_MONOMER or MetaCyc_GHEE_1313_MONOMER or MetaCyc_GHEE_2145_MONOMER | -
MNXR22956_i | a cis-2-enoyl-CoA + H2O ⇌ a (3R)-3-hydroxyacyl-CoA | intracellular | 4.2.1.17 | MetaCyc_GHEE_101_MONOMER or MetaCyc_GHEE_1311_MONOMER or MetaCyc_GHEE_1313_MONOMER or MetaCyc_GHEE_2145_MONOMER or MetaCyc_GHEE_951_MONOMER | -
MNXR30608_i: citrate hydroxymutase | isocitrate(3-) ⇌ citrate | intracellular | 4.2.1.3 | Marky_1058 | -
MNXR6217_i: 3-isopropylmalate dehydratase | (2S)-2-isopropylmalate(2-) ⇌ (2R,3S)-3-isopropylmalate(2-) | intracellular | 4.2.1.33 | Marky_0954 or Marky_0953 or MetaCyc_GHEE_981_MONOMER or MetaCyc_GHEE_982_MONOMER | -
MNXR62348_i | a peptidoglycan dimer (meso-diaminopimelate containing) + 2 H2O ⇌ a peptidoglycan with D,D cross-links (meso-diaminopimelate containing) + 2 D-alanine zwitterion + Undecaprenyl diphosphate | intracellular | 3.4.16.4 | MetaCyc_GHEE_1485_MONOMER | -
MNXR21182_i | 4 H2O + 2 a peptidoglycan dimer (mycobacteria) ⇌ H(+) + a peptidoglycan with D,D cross-links (mycobacteria) + 4 D-alanine zwitterion + ω, mono-trans,octa-cis-decaprenyl diphosphate | intracellular | - | MetaCyc_GHEE_603_MONOMER | -
MNXR21372_i | H(+) + ω, mono-trans,octa-cis-decaprenyl diphosphate + a peptidoglycan dimer (mycobacteria) ⇌ 2 N-acetylglucosamine--N-acetylmuramyl-(pentapeptide) pyrophosphoryl-decaprenol | intracellular | 2.4.1.- | MetaCyc_GHEE_603_MONOMER | -
MNXR62270_i | H(+) + N-acetylglucosamine--N-acetylmuramyl-(pentapeptide) pyrophosphoryl-decaprenol + UDP ⇌ N-acetylmuramoyl-pentapeptide-diphospho-decaprenol + UDP-N-acetyl-alpha-D-glucosamine(2-) | intracellular | 2.4.1.227 | MetaCyc_GHEE_1491_MONOMER | -
MNXR62269_i | UDP-N-acetylmuramoyl-L-alanyl-D-glutamyl-6-carboxy-L-lysyl-D-alanyl-D-alanine + trans,octacis-decaprenyl phosphate ⇌ N-acetylmuramoyl-pentapeptide-diphospho-decaprenol + UMP(2-) | intracellular | 2.7.8.- | MetaCyc_GHEE_1488_MONOMER | -
MNXR61617_i | UMP(2-) + α-D-galactosyl-diphosphoundecaprenol ⇌ ditrans,octacis-undecaprenyl phosphate + UDP-alpha-D-galactose | intracellular | 2.7.8.6 | MetaCyc_GHEE_1876_MONOMER | -
RXN-14025 | UMP(2-) + H2O ⇌ uridine + phosphate | intracellular | - | - | -
MNXR62354_i | H(+) + N-acetylmuramoyl-L-alanyl-D-glutamyl-L-lysyl-D-alanine-diphosphoundecaprenyl-N-acetylglucosamine + UDP ⇌ N-acetylmuramoyl-L-alanyl-γ-D-glutamyl-L-lysyl- D-alanyl-diphosphoundecaprenol + UDP-N-acetyl-alpha-D-glucosamine(2-) | intracellular | 2.4.1.227 | MetaCyc_GHEE_1491_MONOMER | -
MNXR21181_i | 4 H2O + 2 a peptidoglycan dimer (mycobacteria) ⇌ H(+) + a peptidoglycan with L,D cross-links (mycobacteria) + 4 D-alanine zwitterion + ω, mono-trans,octa-cis-decaprenyl diphosphate | intracellular | - | - | -
MNXR62347_i | H(+) + a peptidoglycan dimer (S. aureus) + Undecaprenyl diphosphate ⇌ 2 undecaprenyldiphospho-N-acetyl-(N-acetylglucosaminyl)muramoyl-L-alanyl-D-isoglutaminyl-(glycyl)5-L-lysyl-D-alanyl-D-alanine | intracellular | 2.4.1.129 | MetaCyc_GHEE_487_MONOMER or MetaCyc_GHEE_603_MONOMER or MetaCyc_GHEE_1485_MONOMER | -
MNXR62357_i | H(+) + a peptidoglycan dimer (E. faeciums) + Undecaprenyl diphosphate ⇌ 2 N-acetylmuramoyl-L-alanyl-D-isoglutaminyl-N-(β-D-asparaginyl)-L-lysyl-D-alanyl-D-alanine-diphosphoundecaprenyl-N-acetylglucosamine | intracellular | 2.4.1.129 | MetaCyc_GHEE_487_MONOMER or MetaCyc_GHEE_603_MONOMER or MetaCyc_GHEE_1485_MONOMER | -
MNXR61525_i | undecaprenyldiphosphonato-N-acetyl-(N-acetylglucosaminyl)muramoyl-L-alanyl-gamma-D-glutamyl-L-lysyl-D-alanyl-D-alanine + peptidoglycan ⇌ peptidoglycan + Undecaprenyl diphosphate | intracellular | 2.4.1.129 | MetaCyc_GHEE_487_MONOMER or MetaCyc_GHEE_603_MONOMER or MetaCyc_GHEE_1485_MONOMER | -
MNXR63920_i | H(+) + a peptidoglycan dimer (meso-diaminopimelate containing) + Undecaprenyl diphosphate ⇌ 2 N-acetylmuramoyl-L-alanyl-D-glutamyl-meso-2,6-diaminopimelyl-D-alanyl-D-alanine-diphosphoundecaprenyl-N-acetylglucosamine | intracellular | 2.4.1.129 | MetaCyc_GHEE_487_MONOMER or MetaCyc_GHEE_603_MONOMER or MetaCyc_GHEE_1485_MONOMER | -
MNXR62355_i | H(+) + a peptidoglycan dimer (tetrapeptide) + Undecaprenyl diphosphate ⇌ 2 N-acetylmuramoyl-L-alanyl-D-isoglutaminyl-N-(β-D-asparaginyl)-L-lysyl-D-alanine-diphosphoundecaprenyl-N-acetylglucosamine | intracellular | 2.4.1.129 | MetaCyc_GHEE_487_MONOMER or MetaCyc_GHEE_603_MONOMER or MetaCyc_GHEE_1485_MONOMER | -
MNXR14493_i | H2O + alpha-maltose ⇌ 2 alpha-D-glucose | intracellular | 3.2.1.107, 3.2.1.20, 3.2.1.22, 3.2.1.48, 3.2.1.84 | MetaCyc_GHEE_1871_MONOMER | -
MNXR39720_i | H2O + alpha-maltotriose ⇌ beta-maltose + alpha-D-glucose | intracellular | 3.2.1.20 | MetaCyc_GHEE_1871_MONOMER | -
MNXR39730_i | beta-D-glucose + alpha-maltotetraose ⇌ alpha-maltotriose + beta-maltose | intracellular | 2.4.1.25 | MetaCyc_GHEE_1477_MONOMER | -
MNXR62566_i | linear maltodextrin + alpha-D-glucose ⇌ linear maltodextrin + beta-maltose | intracellular | 2.4.1.25 | MetaCyc_GHEE_1477_MONOMER | -
MNXR39737_i | alpha-maltotriose + alpha-D-glucose 1-phosphate(2-) ⇌ alpha-maltotetraose + phosphate | intracellular | 2.4.1.1 | - | -
MNXR63884_i | H2O + limit dextrin ⇌ alpha-maltotetraose + a debranched limit dextrin | intracellular | 3.2.1.33 | MetaCyc_GHEE_2278_MONOMER | -
MNXR19762_i | beta-D-glucose + a debranched limit dextrin ⇌ a limit dextrin with short branches + H2O | intracellular | 3.2.1.33 | MetaCyc_GHEE_2278_MONOMER | -
MNXR63669_i | limit dextrin ⇌ a limit dextrin with short branches | intracellular | 2.4.1.25 | MetaCyc_GHEE_1477_MONOMER | -
MNXR37839_i | alpha-D-glucose 1-phosphate(2-) ⇌ a debranched limit dextrin + phosphate | intracellular | 2.4.1.1 | - | -
MNXR62592_i | alpha-maltotriose + glucan ⇌ D-glucopyranose + glucan | intracellular | 2.4.1.25 | MetaCyc_GHEE_1477_MONOMER | -
MNXR62020_i | H2O + alpha-D-glucose ⇌ alpha-D-glucose + alpha-D-glucose | intracellular | 3.2.1.20 | MetaCyc_GHEE_1871_MONOMER | -
MNXR22483_i | a long-linear glucan + alpha-D-glucose ⇌ a short glucan | intracellular | 2.4.1.25 | MetaCyc_GHEE_1477_MONOMER | -
MNXR20574_i | H(+) + ADP + an N-acyl-D-mannosamine 6-phosphate ⇌ ATP + an N-acyl-D-mannosamine | intracellular | 2.7.1.60 | MetaCyc_GHEE_1841_MONOMER | -
MNXR20666_i | H2O + a protein-L-tyrosine phosphate ⇌ a [protein]-L-tyrosine + phosphate | intracellular | 3.1.3.48 | MetaCyc_GHEE_1134_MONOMER | -
MNXR62102_i | ATP + cob(I)yrinate a,c-diamide ⇌ adenosylcob(III)yrinate a,c-diamide + triphosphate(4-) | intracellular | 2.5.1.17 | MetaCyc_GHEE_1816_MONOMER | -
MNXR20567_i | H(+) + N-acetyl-D-glucosamine 6-phosphate + ADP ⇌ N-acetyl-beta-D-glucosamine + ATP | intracellular | 2.7.1.59 | MetaCyc_GHEE_1841_MONOMER | -
MNXR20037_i | a cis-Δ3-decenoyl-[acp] ⇌ a trans-Δ2-decenoyl-[acp] | intracellular | 5.3.3.14 | - | -
MNXR48354_i | a tRNA pseudouridine38-40 ⇌ a tRNA uridine38-40 | intracellular | 5.4.99.12 | MetaCyc_GHEE_522_MONOMER or MetaCyc_GHEE_1180_MONOMER or MetaCyc_GHEE_2143_MONOMER or MetaCyc_GHEE_1786_MONOMER | -
MNXR19648_i | an AP(apurinic or apyrimidinic) site created by glycosylic bond cleavage ⇌ AP site removed from DNA | intracellular | 3.1.21.2 | MetaCyc_GHEE_1239_MONOMER | -
MNXR49336_i | peptidylproline (ω = 180) ⇌ peptidylproline (ω = 0) | intracellular | 5.2.1.8 | MetaCyc_GHEE_6_MONOMER or MetaCyc_GHEE_80_MONOMER or MetaCyc_GHEE_927_MONOMER or MetaCyc_GHEE_662_MONOMER | -
MNXR21524_i | stachyose + H2O ⇌ alpha-D-galactose + raffinose | intracellular | 3.2.1.22 | MetaCyc_GHEE_962_MONOMER | -
MNXR20123_i | H2O + beta-melibiose ⇌ beta-D-glucose + alpha-D-galactose | intracellular | 3.2.1.22 | MetaCyc_GHEE_962_MONOMER | -
MNXR6513_i | H2O + raffinose ⇌ sucrose + alpha-D-galactose | intracellular | 3.2.1.-, 3.2.1.22 | MetaCyc_GHEE_962_MONOMER | -
MNXR20373_i | H(+) + alpha-D-galactose 1-phosphate(2-) + ADP ⇌ ATP + alpha-D-galactose | intracellular | 2.7.1.6 | MetaCyc_GHEE_2217_MONOMER | -
MNXR63873_i | single-stranded DNA ⇌ a short RNA Segment | intracellular | 2.7.7.- | MetaCyc_GHEE_917_MONOMER | -
MNXR62551_i | H(+) + UDP + cholesteryl beta-D-glucoside ⇌ cholesterol + UDP-D-glucose(2-) | intracellular | 2.4.1.173 | MetaCyc_GHEE_1189_MONOMER | -
MNXR62549_i | H(+) + UDP + solasodine 3-O-β-D-glucopyranoside ⇌ UDP-D-glucose(2-) + solasodine | intracellular | 2.4.1.173 | MetaCyc_GHEE_1189_MONOMER | -
MNXR58176_i | H(+) + stigmasterol 3-O-β-D-glucoside + UDP ⇌ UDP-D-glucose(2-) + phytosterol | intracellular | 2.4.1.173 | MetaCyc_GHEE_1189_MONOMER | -
MNXR64185_i | H(+) + an O-glucosylsterol + UDP ⇌ UDP-D-glucose(2-) + sterol | intracellular | 2.4.1.173 | MetaCyc_GHEE_1189_MONOMER | -
MNXR62550_i | H(+) + 3-O-β-D-glucosyl-brassicasterol + UDP ⇌ brassicasterol + UDP-D-glucose(2-) | intracellular | 2.4.1.173 | MetaCyc_GHEE_1189_MONOMER | -
MNXR62552_i | H(+) + 3-O-β-D-glucosyl-β-sitosterol + UDP ⇌ sitosterol + UDP-D-glucose(2-) | intracellular | 2.4.1.173 | MetaCyc_GHEE_1189_MONOMER | -
MNXR37688_i | ADP + phosphate + 4-(2'-carboxyphenyl)-4-oxobutyryl-CoA ⇌ CoA + 2-succinatobenzoate + ATP | intracellular | 6.2.1.26 | MetaCyc_GHEE_40_MONOMER or MetaCyc_GHEE_2204_MONOMER | -
MNXR19655_i | DNA combined with exogenous DNA to form a recombinational junction ⇌ resolution of recombinational junction formation of two intact strands | intracellular | 3.1.22.4 | MetaCyc_GHEE_627_MONOMER or MetaCyc_GHEE_1122_MONOMER | -
MNXR20028_i | a 3'-terminal unsaturated sugar + a 5'-phosphopolynucleotide ⇌ a DNA containing abasic site | intracellular | 4.2.99.18 | MetaCyc_GHEE_2183_MONOMER | -
MNXR24138_i | a DNA containing a apyrimidinic site ⇌ a damaged DNA pyrimidine | intracellular | 4.2.99.18 | MetaCyc_GHEE_2183_MONOMER | -
MNXR36219_i | 2'-deoxynucleoside 5'-phosphate (0) + ADP ⇌ ATP + deoxyribonucleoside | intracellular | 2.7.1.145 | MetaCyc_GHEE_787_MONOMER | -
MNXR24435_i | trehalose-cis-keto-mono-mycolate + phosphate ⇌ 6-O-cis-keto-mycolyl-trehalose-6-phosphate + H2O | intracellular | 3.1.3.12 | MetaCyc_GHEE_778_MONOMER | -
MNXR24432_i | alpha,alpha'-trehalose 6-mycolate + phosphate ⇌ 6-O-mycolyl-trehalose-6-phosphate + H2O | intracellular | 3.1.3.12 | MetaCyc_GHEE_778_MONOMER | -
MNXR24436_i | trehalose-trans-keto-mono-mycolate + phosphate ⇌ 6-O-trans-keto-mycolyl-trehalose-6-phosphate + H2O | intracellular | 3.1.3.12 | MetaCyc_GHEE_778_MONOMER | -
MNXR61838_i | ATP + double-stranded DNA ⇌ a negatively supercoiled DNA + ADP + phosphate | intracellular | 5.99.1.3 | MetaCyc_GHEE_258_MONOMER or MetaCyc_GHEE_1053_MONOMER | -
MNXR20040_i | a negatively supercoiled DNA ⇌ a relaxed DNA | intracellular | 5.99.1.2 | MetaCyc_GHEE_116_MONOMER | -
MNXR24433_i | trehalose-cis-methoxy-mono-mycolate + phosphate ⇌ 6-O-cis-methoxy-mycolyl-trehalose-6-phosphate + H2O | intracellular | 3.1.3.12 | MetaCyc_GHEE_778_MONOMER | -
MNXR24434_i | trehalose-trans-methoxy-mono-mycolate + phosphate ⇌ 6-O-trans-methoxy-mycolyl-trehalose-6-phosphate + H2O | intracellular | 3.1.3.12 | MetaCyc_GHEE_778_MONOMER | -
MNXR15580_i: (S)-4-Hydroxymandelate racemase | (S)-4-hydroxymandelate ⇌ (R)-4-hydroxymandelate | intracellular | 5.1.2.2 | MetaCyc_GHEE_2230_MONOMER | -
MNXR2316_i | (6R)-5,10-methenyltetrahydrofolate + ADP + phosphate ⇌ (6S)-5-formyltetrahydrofolate(2-) + ATP | intracellular | 6.3.3.2 | MetaCyc_GHEE_561_MONOMER or MetaCyc_GHEE_775_MONOMER | -
MNXR20621_i | 2 H2O + 2 a phenoxyl radical of a phenolic donor ⇌ a phenolic donor + hydrogen peroxide | intracellular | 1.11.1.7 | MetaCyc_GHEE_1030_MONOMER or MetaCyc_GHEE_2175_MONOMER | -
MNXR21218_i | H2O + phenoxy radical VI ⇌ 2 H(+) + phenoxy radical VII + hydrogen peroxide | intracellular | 1.11.2.- | MetaCyc_GHEE_1030_MONOMER or MetaCyc_GHEE_2175_MONOMER | -
MNXR21219_i | H2O + phenoxy radical VI ⇌ phenoxy radical VIII + hydrogen peroxide | intracellular | 1.11.2.- | MetaCyc_GHEE_1030_MONOMER or MetaCyc_GHEE_2175_MONOMER | -
MNXR56891_i: UDP-N-acetyl-D-mannosamine:N-acetyl-beta-D-glucosaminyldiphosphoundecaprenol beta-1,4-N-acetylmannosaminyltransferase | H(+) + UDP + N-acetyl-beta-D-mannosaminyl-(1->4)-N-acetyl-D-glucosaminyl undecaprenyl diphosphate ⇌ N-acetyl-D-glucosaminyldiphospho-ditrans,octacis-undecaprenol + UDP-N-acetyl-alpha-D-mannosamine | intracellular | 2.4.1.187 | MetaCyc_GHEE_989_MONOMER | -
MNXR61771_i | nonpolar amino acid ⇌ an ester of hydrophobic-amino acids | intracellular | 3.4.21.111 | MetaCyc_GHEE_2087_MONOMER | -
MNXR49770_i | aromatic amino acid ⇌ an ester of aromatic amino acids | intracellular | 3.4.21.111 | MetaCyc_GHEE_2087_MONOMER | -
MNXR11325_i | H(+) + GMP(3-) + adenosylcobalamin 5'-phosphate ⇌ adenosylcobinamide-GDP + alpha-ribazole 5'-phosphate(2-) | intracellular | 2.7.8.26 | MetaCyc_GHEE_2045_MONOMER | -
MNXR22022_i | H2O + benzyl-6-hydroxy-2-cyclohexene-on-oyl ⇌ H(+) + benzyl alcohol + 6-hydroxy-2-cyclohexen-one-carboxylate | intracellular | 3.1.1.1 | MetaCyc_GHEE_667_MONOMER or MetaCyc_GHEE_433_MONOMER | -
MNXR22021_i | H2O + salicyl-6-hydroxy-2-cyclohexene-on-oyl ⇌ H(+) + salicyl alcohol + 6-hydroxy-2-cyclohexen-one-carboxylate | intracellular | 3.1.1.1 | MetaCyc_GHEE_667_MONOMER or MetaCyc_GHEE_433_MONOMER | -
RXN-14026 | CMP + H2O ⇌ cytidine + phosphate | intracellular | - | - | -
MNXR55552_i | H(+) + guanosine 3',5'-bis(diphosphate) + AMP ⇌ ATP + GDP(2-) | intracellular | 2.7.6.5 | MetaCyc_GHEE_2057_MONOMER | -
MNXR63988_i | H2O + dGDP + an oxidized NrdH glutaredoxin-like protein ⇌ GDP(2-) + a reduced NrdH glutaredoxin-like protein | intracellular | 1.17.4.- | - | -
MNXR62119_i | CDP + an oxidized NrdH glutaredoxin-like protein ⇌ H2O + dCDP + a reduced NrdH glutaredoxin-like protein | intracellular | 1.17.4.- | - | -
MNXR63986_i | UDP + a reduced NrdH glutaredoxin-like protein ⇌ H2O + dUDP + an oxidized NrdH glutaredoxin-like protein | intracellular | 1.17.4.- | - | -
MNXR63987_i | H2O + dADP + an oxidized NrdH glutaredoxin-like protein ⇌ ADP + a reduced NrdH glutaredoxin-like protein | intracellular | 1.17.4.- | - | -
MNXR62209_i | H2O + methyl (-)-jasmonate ⇌ H(+) + methanol + jasmonate | intracellular | 3.1.1.1 | MetaCyc_GHEE_667_MONOMER or MetaCyc_GHEE_433_MONOMER | -
MNXR24752_i | H(+) + methanol + salicylate ⇌ methyl salicylate + H2O | intracellular | 3.1.1.1 | MetaCyc_GHEE_667_MONOMER or MetaCyc_GHEE_433_MONOMER | -
MNXR21002_i | H(+) + methanol + indole-3-acetate ⇌ methyl indole-3-acetate + H2O | intracellular | 3.1.1.1 | MetaCyc_GHEE_667_MONOMER or MetaCyc_GHEE_433_MONOMER | -
MNXR19964_i | N(6)-acetyl-L-lysine zwitterion + a deacetylated histone ⇌ an acetylated histone | intracellular | 3.5.1.98 | MetaCyc_GHEE_439_MONOMER or MetaCyc_GHEE_501_MONOMER | -
MNXR62124_i | (S)-4,5-dihydroxypentane-2,3-dione ⇌ (2R,4S)-2-methyl-2,4-dihydroxydihydrofuran-3-one | intracellular | - | - | -
MNXR62125_i | H2O + (2R,4S)-2-methyl-2,4-dihydroxydihydrofuran-3-one ⇌ (2R,4S)-2-methyltetrahydrofuran-2,3,3,4-tetrol | intracellular | - | - | -
MNXR12826_i | H2O + folate ⇌ 4-\{[(2-amino-4-hydroxypteridin-6-yl)methyl]amino\}benzoate + glutamate(1-) | intracellular | 3.4.17.11 | MetaCyc_GHEE_2006_MONOMER | -
MNXR62029_i | H2O + methylacrylyl-CoA ⇌ 3-hydroxy-2-methylpropanoyl-CoA(4-) | intracellular | 4.2.1.17 | MetaCyc_GHEE_101_MONOMER or MetaCyc_GHEE_1311_MONOMER or MetaCyc_GHEE_1313_MONOMER or MetaCyc_GHEE_2145_MONOMER or MetaCyc_GHEE_951_MONOMER | -
MNXR62032_i | (S)-methylmalonyl-CoA ⇌ (R)-methylmalonyl-CoA | intracellular | 5.1.99.1 | MetaCyc_GHEE_426_MONOMER | -
MNXR61873_i | H2O + N-substituted aminoacyl-tRNA ⇌ an N-substituted amino acid + polynucleotide | intracellular | 3.1.1.29 | MetaCyc_GHEE_412_MONOMER | -
MNXR62606_i | H2O + Asn-tRNA(Asn) ⇌ 2 H(+) + L-asparagine zwitterion + tRNA(Asn) | intracellular | 3.1.1.29 | MetaCyc_GHEE_412_MONOMER | -
MNXR21667_i | 5'-chloro-5'-deoxyadenosine + phosphate ⇌ 5-chloro-5-deoxyribose 1-phosphate + adenine | intracellular | 2.4.2.1 | MetaCyc_GHEE_921_MONOMER or MetaCyc_GHEE_950_MONOMER | -
MNXR21687_i | 5'-deoxy-5'-fluoroadenosine + phosphate ⇌ 5-fluoro-5-deoxy-D-ribose-1-phosphate + adenine | intracellular | 2.4.2.1 | MetaCyc_GHEE_921_MONOMER or MetaCyc_GHEE_950_MONOMER | -
MNXR19579_i | H(+) + a protein N-phospho-L-histidine + ADP ⇌ ATP + a [protein]-L-histidine | intracellular | 2.7.13.3 | MetaCyc_GHEE_370_MONOMER | -
MNXR37677_i | purine ribonucleoside + arsenate(2-) ⇌ ribose-1-arsenate + purine nucleobase | intracellular | 2.4.2.1 | MetaCyc_GHEE_921_MONOMER or MetaCyc_GHEE_950_MONOMER | -
RXN-14029 | a purine 2'-deoxyribonucleoside: + phosphate ⇌ purine nucleobase + 2-deoxy-alpha-D-ribose 1-phosphate(2-) | intracellular | - | MetaCyc_GHEE_921_MONOMER or MetaCyc_GHEE_950_MONOMER | -
MNXR37237_i | purine ribonucleoside + phosphate ⇌ alpha-D-ribose 1-phosphate(2-) + purine nucleobase | intracellular | 2.4.2.1 | MetaCyc_GHEE_921_MONOMER or MetaCyc_GHEE_950_MONOMER | -
MNXR62083_i | H(+) + pyrimidine nucleoside + phosphate ⇌ alpha-D-ribose 1-phosphate(2-) + pyrimidine nucleobase | intracellular | 2.4.2.2 | MetaCyc_GHEE_248_MONOMER | -
MNXR24194_i | a DNA segment ⇌ a DNA segment in reverse orientation | intracellular | 5.99.1.- | MetaCyc_GHEE_350_MONOMER | -
MNXR24190_i | a 3' half-tRNA molecule with a hydroxyl on its 5' end ⇌ a ligated tRNA | intracellular | 6.5.1.- | MetaCyc_GHEE_349_MONOMER | -
MNXR63871_i | ADP + single-stranded DNA + phosphate ⇌ a supercoiled duplex DNA + ATP | intracellular | - | MetaCyc_GHEE_90_MONOMER or MetaCyc_GHEE_180_MONOMER or MetaCyc_GHEE_901_MONOMER or MetaCyc_GHEE_1348_MONOMER or MetaCyc_GHEE_1720_MONOMER | -
MNXR62226_i | glycolaldehyde + 2-amino-6-(hydroxymethyl)-7,8-dihydropteridin-4-ol ⇌ 7,8-dihydromonapterin | intracellular | 4.1.2.25 | MetaCyc_GHEE_302_MONOMER | -
MNXR19002_i: D-glycero-beta-D-manno-heptose-7-phosphate aldose-ketose-isomerase | sedoheptulose 7-phosphate(2-) ⇌ D-glycero-D-manno-heptose 7-phosphate | intracellular | 5.3.1.28 | MetaCyc_GHEE_1702_MONOMER | -
MNXR37417_i | H(+) + ADP + beta-D-fructofuranose 6-phosphate(2-) ⇌ keto-D-fructose + ATP | intracellular | 2.7.1.4 | MetaCyc_GHEE_931_MONOMER | -
MNXR20475_i | H(+) + a kanamycin-3-phosphate + ADP ⇌ kanamycins + ATP | intracellular | 2.7.1.95 | MetaCyc_GHEE_1626_MONOMER | -
MNXR61477_i | H2O + an (S)-2-haloacid ⇌ (R)-2-hydroxyacid + halide | intracellular | 3.8.1.10, 3.8.1.2 | MetaCyc_GHEE_2060_MONOMER or MetaCyc_GHEE_909_MONOMER | -
MNXR49662_i | cellodextrin ⇌ cellulose + H2O | intracellular | 3.2.1.4 | MetaCyc_GHEE_208_MONOMER or MetaCyc_GHEE_343_MONOMER | -
MNXR20312_i | a protein with oxidized disulfide bonds ⇌ a protein with reduced sulfide groups | intracellular | - | MetaCyc_GHEE_1372_MONOMER or MetaCyc_GHEE_1445_MONOMER | -
MNXR24139_i | an AP(apurinic or apyrimidinic) site created by glycosylic bond cleavage ⇌ a damaged DNA (purine or pyrimidine) | intracellular | 3.2.2.23 | MetaCyc_GHEE_886_MONOMER | -
MNXR26369_i | H(+) + UDP-N-acetylmuramoyl-L-alanyl-gamma-D-glutamyl-L-lysyl-D-alanyl-D-alanine(3-) + ADP + phosphate ⇌ ATP + D-alanyl-D-alanine + UDP-N-acetylmuramoyl-L-alanyl-D-gamma-glutamyl-L-lysine(3-) | intracellular | 6.3.2.10 | MetaCyc_GHEE_1486_MONOMER | -
MNXR9339_i | H2O + adenosylcobalamin 5'-phosphate ⇌ adenosylcobalamin + phosphate | intracellular | 3.1.3.73 | MetaCyc_GHEE_2048_MONOMER | -
MNXR22554_i | H(+) + urea + L-canaline ⇌ L-canavanine + H2O | intracellular | 3.5.3.1 | MetaCyc_GHEE_878_MONOMER | -
MNXR63918_i | H2O + 3-trans,5-cis-tetradecadienoyl-CoA ⇌ H(+) + CoA + 3-trans,5-cis-tetradecadienoate | intracellular | 3.1.2.- | - | -
MNXR24324_i | AMP + RNase II substrate with no poly-A tail ⇌ RNase II poly-A substrate mRNA | intracellular | 3.1.13.1 | MetaCyc_GHEE_1410_MONOMER | -
MNXR63919_i | 3-trans,5-cis-tetradecadienoyl-CoA ⇌ 2-trans,5-cis-tetradecadienoyl-CoA | intracellular | - | - | -
MNXR24269_i | H2O + 2-trans,5-cis-tetradecadienoyl-CoA ⇌ 3-hydroxy-5-cis-tetradecenoyl-CoA | intracellular | - | MetaCyc_GHEE_101_MONOMER or MetaCyc_GHEE_1311_MONOMER or MetaCyc_GHEE_1313_MONOMER or MetaCyc_GHEE_2145_MONOMER | -
MNXR20792_i | (S)-4,5-dihydroxypentane-2,3-dione ⇌ (2S,4S)-2-methyl-2,4-dihydroxydihydrofuran-3-one | intracellular | - | - | -
MNXR20794_i | H2O + (2S,4S)-2-methyl-2,4-dihydroxydihydrofuran-3-one ⇌ (2S,4S)-2-methyl-2,3,3,4-tetrahydroxytetrahydrofuran | intracellular | - | - | -
RXN-14056 | (R)-methylmalonate-semialdehyde ⇌ (S)-methylmalonate semialdehyde | intracellular | - | - | -
MNXR63002_i | 2-Hydroxy-2,4-pentadienoate ⇌ (3Z)-2-oxopent-3-enoate | intracellular | - | - | -
MNXR37313_i | beta-D-glucose 1-phosphate(2-) ⇌ alpha-D-glucose 1-phosphate(2-) | intracellular | - | - | -
MNXR61973_i | limit dextrin + alpha-D-glucose 1-phosphate(2-) ⇌ glycogen + phosphate | intracellular | 2.4.1.1 | - | -
MNXR48547_i: ATP:myosin-light-chain O-phosphotransferase | H(+) + ATP + myosin light-chain ⇌ ADP + myosin light-chain phosphate | intracellular | 2.7.11.18 | MetaCyc_GHEE_857_MONOMER | -
BIOMASS_REACTION | glycine + L-tyrosine zwitterion + L-aspartate(1-) + L-lysinium(1+) + L-threonine zwitterion + L-isoleucine zwitterion + L-leucine zwitterion + L-valine zwitterion + L-argininium(1+) + L-asparagine zwitterion + glutamate(1-) + L-glutamine zwitterion + L-proline + L-histidine zwitterion + L-alanine zwitterion + L-serine + L-cysteine zwitterion + L-methionine zwitterion + L-phenylalanine + L-tryptophan zwitterion + AMP + GMP(3-) + CMP + UMP(2-) + dAMP + dGMP(2-) + dCMP(2-) + dTMP + glycogen + ATP → ADP + phosphate + biomass | biomass | - | - | -
MNXR63593_i | hydrogen peroxide + 2 Betanidin ⇌ betanidin quinone + 2 H2O + Betanidin | intracellular | 1.11.1.7 | MetaCyc_GHEE_1030_MONOMER or MetaCyc_GHEE_2175_MONOMER | -